Galactose metabolism in Roseburia intestinalis
Subsystem of . (ModelSEED/MicrobiomeNotebooks), a genome-scale metabolic model of Roseburia intestinalis. It holds 24 reactions and 34 genes.
The model file names no subsystems; reactions are grouped by the subsystem or pathway that their identifiers have in BiGG, VMH, KEGG or MetaCyc, so a group may be only a fragment of its pathway.

1. UTP:D-Tagatose 6-phosphate 1-phosphotransferase (rxn02316_c0), EC 2.7.1.11
   UTP + D-Tagatose 6-phosphate → UDP + H+ + D-Tagatose 1,6-biphosphate  (cytosol)
   Genes: GGDGDE_00790 or GGDGDE_04550 or GGDGDE_05605

2. ATP:D-tagatose-6-phosphate 1-phosphotransferase (rxn02314_c0), EC 2.7.1.11, 2.7.1.144, 2.7.1.56
   ATP + D-Tagatose 6-phosphate ⇌ ADP + H+ + D-Tagatose 1,6-biphosphate  (cytosol)
   Genes: GGDGDE_00790 or GGDGDE_04550 or GGDGDE_05605

3. ITP:D-Tagatose 6-phosphate 1-phosphotransferase (rxn02317_c0), EC 2.7.1.11
   ITP + D-Tagatose 6-phosphate ⇌ H+ + IDP + D-Tagatose 1,6-biphosphate  (cytosol)
   Genes: GGDGDE_00790 or GGDGDE_04550 or GGDGDE_05605

4. 3-O-alpha-D-Galactosyl-1D-myo-inositol galactohydrolase (rxn00890_c0), EC 3.2.1.22
   H2O + Galactinol ⇌ Galactose + L-Inositol  (cytosol)
   Genes: GGDGDE_05450 or GGDGDE_07870 or GGDGDE_15635 or GGDGDE_19880 or GGDGDE_19995

5. Epimelibiose galactohydrolase (rxn00977_c0), EC 3.2.1.22
   H2O + Epimelibiose ⇌ Galactose + D-Mannose  (cytosol)
   Genes: GGDGDE_05450 or GGDGDE_07870 or GGDGDE_15635 or GGDGDE_19880 or GGDGDE_19995

6. melibiose galactohydrolase (rxn00817_c0), EC 3.2.1.22
   H2O + Melibiose ⇌ D-Glucose + Galactose  (cytosol)
   Genes: GGDGDE_05450 or GGDGDE_07870 or GGDGDE_15635 or GGDGDE_19880 or GGDGDE_19995

7. Galactosylglycerol galactohydrolase (rxn00819_c0), EC 3.2.1.22
   H2O + Galactosylglycerol ⇌ Glycerol + Galactose  (cytosol)
   Genes: GGDGDE_05450 or GGDGDE_07870 or GGDGDE_15635 or GGDGDE_19880 or GGDGDE_19995

8. ATP:D-galactose 1-phosphotransferase (rxn00808_c0), EC 2.7.1.6
   ATP + Galactose → ADP + H+ + D-Galactose 1-phosphate  (cytosol)
   Genes: GGDGDE_05980

9. UTP:alpha-D-galactose-1-phosphate uridylyltransferase (rxn00355_c0), EC 2.7.7.10
   UTP + D-Galactose 1-phosphate → PPi + UDP-galactose  (cytosol)
   Genes: GGDGDE_05985

10. UDPglucose 4-epimerase (rxn00214_c0), EC 5.1.3.2
   UDP-glucose ⇌ UDP-galactose  (cytosol)
   Genes: GGDGDE_03785 or GGDGDE_03935 or GGDGDE_04005 or GGDGDE_08330 or GGDGDE_10670 or GGDGDE_18585

11. UDP-D-galactopyranose furanomutase (rxn00358_c0), EC 5.4.99.9
   UDP-galactose ⇌ UDP-D-galacto-1,4-furanose  (cytosol)
   Genes: GGDGDE_15995

12. UDPglucose:alpha-D-galactose-1-phosphate uridylyltransferase (rxn00701_c0), EC 2.7.7.12
   UDP-glucose + D-Galactose 1-phosphate ⇌ UDP-galactose + Glucose-1-phosphate  (cytosol)
   Genes: GGDGDE_05985 and GGDGDE_05985

13. ATP:D-galactose 1-phosphotransferase (rxn15121_c0), EC 2.7.1.6
   ATP + alpha-D-Galactose ⇌ ADP + H+ + D-Galactose 1-phosphate  (cytosol)
   Genes: GGDGDE_05980

14. Melibiitol galactohydrolase (rxn02093_c0), EC 3.2.1.22
   H2O + Melibiitol ⇌ Galactose + Sorbitol  (cytosol)
   Genes: GGDGDE_05450 or GGDGDE_07870 or GGDGDE_15635 or GGDGDE_19880 or GGDGDE_19995

15. D-galactose 1-epimerase (rxn40368_c0)
   Galactose ⇌ alpha-D-Galactose  (cytosol)
   Genes: GGDGDE_06505 or GGDGDE_19755

16. Lactose galactohydrolase (rxn15230_c0), EC 3.2.1.108, 3.2.1.23
   H2O + LACT ⇌ Galactose + ALPHA-D-GLUCOSE  (cytosol)
   Genes: GGDGDE_05880 or GGDGDE_05970 or GGDGDE_07345 or GGDGDE_07855 or GGDGDE_08850 or GGDGDE_11775 or GGDGDE_12415 or GGDGDE_13645 or GGDGDE_13650 or GGDGDE_15655 or GGDGDE_15700 or GGDGDE_15750 or GGDGDE_19965

17. CTP:D-Tagatose 6-phosphate 1-phosphotransferase (rxn02315_c0), EC 2.7.1.11
   CTP + D-Tagatose 6-phosphate → H+ + CDP + D-Tagatose 1,6-biphosphate  (cytosol)
   Genes: GGDGDE_00790 or GGDGDE_04550 or GGDGDE_05605

18. Stachyose fructohydrolase (rxn02597_c0), EC 3.2.1.26
   H2O + Stachyose ⇌ D-Fructose + Manninotriose  (cytosol)
   Genes: GGDGDE_20010

19. rxn03838 (rxn03838_c0), EC 3.2.1.22
   H2O + Manninotriose → Galactose + Melibiose  (cytosol)
   Genes: GGDGDE_05450 or GGDGDE_07870 or GGDGDE_15635 or GGDGDE_19880 or GGDGDE_19995

20. N-Acetyl-D-galactosamine 6-phosphate amidohydrolase (rxn03504_c0), EC 3.5.1.25
   H2O + N-Acetyl-D-galactosamine 6-phosphate ⇌ Acetate + D-Galactosamine 6-phosphate  (cytosol)
   Genes: GGDGDE_18780

21. a-galactosidase (stachyose) (rxn02596_c0), EC 3.2.1.22
   H2O + Stachyose → Galactose + Melitose  (cytosol)
   Genes: GGDGDE_05450 or GGDGDE_07870 or GGDGDE_15635 or GGDGDE_19880 or GGDGDE_19995

22. Raffinose galactohydrolase (rxn00818_c0), EC 3.2.1.22
   H2O + Melitose → Sucrose + Galactose  (cytosol)
   Genes: GGDGDE_05450 or GGDGDE_07870 or GGDGDE_15635 or GGDGDE_19880 or GGDGDE_19995

23. sucrose glucohydrolase (rxn00575_c0), EC 3.2.1.10, 3.2.1.20, 3.2.1.48
   H2O + Sucrose → D-Glucose + D-Fructose  (cytosol)
   Genes: GGDGDE_20010

24. Raffinose fructohydrolase (rxn01737_c0), EC 3.2.1.26
   H2O + Melitose → D-Fructose + Melibiose  (cytosol)
   Genes: GGDGDE_20010

Genes: GGDGDE_00790, GGDGDE_04550, GGDGDE_05605, GGDGDE_05450, GGDGDE_07870, GGDGDE_15635, GGDGDE_19880, GGDGDE_19995, GGDGDE_20010, GGDGDE_03785, GGDGDE_03935, GGDGDE_04005, GGDGDE_08330, GGDGDE_10670, GGDGDE_18585, GGDGDE_15995, GGDGDE_05985, GGDGDE_18780, GGDGDE_05980, GGDGDE_06505, GGDGDE_19755, GGDGDE_05880, GGDGDE_05970, GGDGDE_07345, GGDGDE_07855, GGDGDE_08850, GGDGDE_11775, GGDGDE_12415, GGDGDE_13645, GGDGDE_13650, GGDGDE_15655, GGDGDE_15700, GGDGDE_15750, GGDGDE_19965